Cardiolipin Biosynthesis CL(i-12:0/i-21:0/a-25:0/i-17:0) (SMP0054072, PW054980)

Organism: Homo sapiens
Category: Disease

Description:
Cardiolipin (CL) is an important component of the inner mitochondrial membrane where it constitutes about 20% of the total lipid composition. It is essential for the optimal function of numerous enzymes that are involved in mitochondrial energy metabolism. (Wikipedia) Cardiolipin biosynthesis occurs mainly in the mitochondria, but there also exists an alternative synthesis route for CDP-diacylglycerol that takes place in the endoplasmic reticulum. This second route may supplement this pathway. All membrane-localized enzymes are coloured dark green in the image. First, dihydroxyacetone phosphate (or glycerone phosphate) from glycolysis is used by the cytosolic enzyme glycerol-3-phosphate dehydrogenase [NAD(+)] to synthesize sn-glycerol 3-phosphate. Second, the mitochondrial outer membrane enzyme glycerol-3-phosphate acyltransferase esterifies an acyl-group to the sn-1 position of sn-glycerol 3-phosphate to form 1-acyl-sn-glycerol 3-phosphate (lysophosphatidic acid or LPA). Third, the enzyme 1-acyl-sn-glycerol-3-phosphate acyltransferase converts LPA into phosphatidic acid (PA or 1,2-diacyl-sn-glycerol 3-phosphate) by esterifying an acyl-group to the sn-2 position of the glycerol backbone. PA is then transferred to the inner mitochondrial membrane to continue cardiolipin synthesis. Fourth, magnesium-dependent phosphatidate cytidylyltransferase catalyzes the conversion of PA into CDP-diacylglycerol. Fifth, CDP-diacylglycerol--glycerol-3-phosphate 3-phosphatidyltransferase synthesizes phosphatidylglycerophosphate (PGP). Sixth, phosphatidylglycerophosphatase and protein-tyrosine phosphatase dephosphorylates PGP to form phosphatidylglycerol (PG). Last, cardiolipin synthase catalyzes the synthesis of cardiolipin by transferring a phosphatidyl group from a second CDP-diacylglycerol to PG. It requires a divalent metal cation cofactor. Newly synthesized cardiolipins undergo remodeling, a process carried out by the enzyme tafazzin. A mutated tafazzin gene disrupts this post-synthetic remodeling and causes Barth syndrome (BTHS), an X-linked human disease (PMID: 16973164). BTHS patients seem to lack acyl specificity and consequently, many potential cardiolipin species can exist (PMID: 16226238).

Reactions and transport:
1. NADH + Dihydroxyacetone phosphate + Hydrogen Ion => NAD + Glycerol 3-phosphate; catalyst: Glycerol-3-phosphate dehydrogenase [NAD(+)], cytoplasmic (GPD1)
2. Isododecanoyl-CoA + Glycerol 3-phosphate => Coenzyme A + LPA(i-12:0/0:0); catalyst: Glycerol-3-phosphate acyltransferase 1, mitochondrial (GPAM)
3. LPA(i-12:0/0:0) + Isoheneicosanoyl-CoA => Coenzyme A + PA(i-12:0/i-21:0); catalyst: 1-acyl-sn-glycerol-3-phosphate acyltransferase epsilon (AGPAT5)
4. Cytidine triphosphate + PA(i-12:0/i-21:0) => CDP-DG(i-12:0/i-21:0) + Pyrophosphate; catalyst: Phosphatidate cytidylyltransferase 2 (CDS2); EC 2.7.7.41
5. CDP-DG(i-12:0/i-21:0) + Glycerol 3-phosphate => Cytidine monophosphate + PGP(i-12:0/i-21:0); catalyst: CDP-diacylglycerol--glycerol-3-phosphate 3-phosphatidyltransferase, mitochondrial (PGS1); EC 2.7.8.5
6. Water + PGP(i-12:0/i-21:0) => Phosphate + PG(i-12:0/i-21:0); catalyst: Phosphatidylglycerophosphatase and protein-tyrosine phosphatase 1 (PTPMT1)
7. CDP-DG(a-25:0/i-17:0) + PG(i-12:0/i-21:0) => CL(i-12:0/i-21:0/a-25:0/i-17:0) + Cytidine monophosphate; catalyst: Cardiolipin synthase (CRLS1)

Linked pathways:
Glycolysis via Dihydroxyacetone phosphate

Proteins:
Phosphatidate cytidylyltransferase 2 (CDS2, O95674); Cardiolipin synthase (CRLS1, Q9UJA2); CDP-diacylglycerol--glycerol-3-phosphate 3-phosphatidyltransferase, mitochondrial (PGS1, Q32NB8); Glycerol-3-phosphate acyltransferase 1, mitochondrial (GPAM, Q9HCL2); Glycerol-3-phosphate dehydrogenase [NAD(+)], cytoplasmic (GPD1, P21695); Phosphatidylglycerophosphatase and protein-tyrosine phosphatase 1 (PTPMT1, Q8WUK0); 1-acyl-sn-glycerol-3-phosphate acyltransferase epsilon (AGPAT5, Q9NUQ2)

Metabolites:
CDP-DG(a-25:0/i-17:0); CDP-DG(i-12:0/i-21:0); CL(i-12:0/i-21:0/a-25:0/i-17:0); Coenzyme A; Cytidine monophosphate; Cytidine triphosphate; Dihydroxyacetone phosphate; Glycerol 3-phosphate; Hydrogen Ion; Isododecanoyl-CoA; Isoheneicosanoyl-CoA; LPA(i-12:0/0:0); NAD; NADH; PA(i-12:0/i-21:0); PG(i-12:0/i-21:0); PGP(i-12:0/i-21:0); Phosphate; Pyrophosphate; Water

References:
PMID 16678169, PMID 21173190, PMID 22409430, PMID 18238778, PMID 16460752, PMID 24549054, PMID 7772607, PMID 14702039, PMID 17974005